Organism: Homo sapiens

## Associated metabolites
TG(20:2n6/22:5(7Z,10Z,13Z,16Z,19Z)/22:2(13Z,16Z)); TG(20:2n6/22:5(7Z,10Z,13Z,16Z,19Z)/22:4(7Z,10Z,13Z,16Z)); TG(20:2n6/22:5(7Z,10Z,13Z,16Z,19Z)/22:5(4Z,7Z,10Z,13Z,16Z)); TG(20:2n6/22:5(7Z,10Z,13Z,16Z,19Z)/18:3(9Z,12Z,15Z)); TG(20:2n6/22:5(7Z,10Z,13Z,16Z,19Z)/18:4(6Z,9Z,12Z,15Z)); TG(20:2n6/22:5(7Z,10Z,13Z,16Z,19Z)/20:4(8Z,11Z,14Z,17Z)); TG(20:2n6/22:5(7Z,10Z,13Z,16Z,19Z)/20:5(5Z,8Z,11Z,14Z,17Z)); TG(20:2n6/22:5(7Z,10Z,13Z,16Z,19Z)/22:5(7Z,10Z,13Z,16Z,19Z)); TG(20:2n6/22:5(7Z,10Z,13Z,16Z,19Z)/22:6(4Z,7Z,10Z,13Z,16Z,19Z)); TG(20:2n6/22:5(7Z,10Z,13Z,16Z,19Z)/O-18:0); TG(20:2n6/22:6(4Z,7Z,10Z,13Z,16Z,19Z)/20:2n6); TG(20:2n6/22:6(4Z,7Z,10Z,13Z,16Z,19Z)/20:3n6); TG(20:2n6/22:6(4Z,7Z,10Z,13Z,16Z,19Z)/20:4(5Z,8Z,11Z,14Z)); TG(20:2n6/22:6(4Z,7Z,10Z,13Z,16Z,19Z)/22:2(13Z,16Z)); TG(20:2n6/22:6(4Z,7Z,10Z,13Z,16Z,19Z)/22:4(7Z,10Z,13Z,16Z)); TG(20:2n6/22:6(4Z,7Z,10Z,13Z,16Z,19Z)/22:5(4Z,7Z,10Z,13Z,16Z)); TG(20:2n6/22:6(4Z,7Z,10Z,13Z,16Z,19Z)/18:3(9Z,12Z,15Z)); TG(20:2n6/22:6(4Z,7Z,10Z,13Z,16Z,19Z)/18:4(6Z,9Z,12Z,15Z)); TG(20:2n6/22:6(4Z,7Z,10Z,13Z,16Z,19Z)/20:4(8Z,11Z,14Z,17Z)); TG(20:2n6/22:6(4Z,7Z,10Z,13Z,16Z,19Z)/20:5(5Z,8Z,11Z,14Z,17Z)); TG(20:2n6/22:6(4Z,7Z,10Z,13Z,16Z,19Z)/22:5(7Z,10Z,13Z,16Z,19Z)); TG(20:2n6/22:6(4Z,7Z,10Z,13Z,16Z,19Z)/22:6(4Z,7Z,10Z,13Z,16Z,19Z)); TG(20:2n6/22:6(4Z,7Z,10Z,13Z,16Z,19Z)/O-18:0); TG(20:2n6/O-18:0/20:2n6); TG(20:2n6/O-18:0/20:3n6); TG(20:2n6/O-18:0/20:4(5Z,8Z,11Z,14Z)); TG(20:2n6/O-18:0/22:2(13Z,16Z)); TG(20:2n6/O-18:0/22:4(7Z,10Z,13Z,16Z)); TG(20:2n6/O-18:0/22:5(4Z,7Z,10Z,13Z,16Z)); TG(20:2n6/O-18:0/18:3(9Z,12Z,15Z)); TG(20:2n6/O-18:0/18:4(6Z,9Z,12Z,15Z)); TG(20:2n6/O-18:0/20:4(8Z,11Z,14Z,17Z)); TG(20:2n6/O-18:0/20:5(5Z,8Z,11Z,14Z,17Z)); TG(20:2n6/O-18:0/22:5(7Z,10Z,13Z,16Z,19Z)); TG(20:2n6/O-18:0/22:6(4Z,7Z,10Z,13Z,16Z,19Z)); TG(20:3n6/14:0/20:3n6); TG(20:3n6/14:0/20:4(5Z,8Z,11Z,14Z)); TG(20:3n6/14:0/22:2(13Z,16Z)); TG(20:3n6/14:0/22:4(7Z,10Z,13Z,16Z)); TG(20:3n6/14:0/22:5(4Z,7Z,10Z,13Z,16Z)); TG(20:3n6/14:0/18:3(9Z,12Z,15Z)); TG(20:3n6/14:0/18:4(6Z,9Z,12Z,15Z)); TG(20:3n6/14:0/20:4(8Z,11Z,14Z,17Z)); TG(20:3n6/14:0/20:5(5Z,8Z,11Z,14Z,17Z)); TG(20:3n6/14:0/22:5(7Z,10Z,13Z,16Z,19Z)); TG(20:3n6/14:0/22:6(4Z,7Z,10Z,13Z,16Z,19Z)); TG(20:3n6/14:0/O-18:0); TG(20:3n6/15:0/20:3n6); TG(20:3n6/15:0/20:4(5Z,8Z,11Z,14Z)); TG(20:3n6/15:0/22:2(13Z,16Z)); TG(20:3n6/15:0/22:4(7Z,10Z,13Z,16Z)); TG(20:3n6/15:0/22:5(4Z,7Z,10Z,13Z,16Z)); TG(20:3n6/15:0/18:3(9Z,12Z,15Z)); TG(20:3n6/15:0/18:4(6Z,9Z,12Z,15Z)); TG(20:3n6/15:0/20:4(8Z,11Z,14Z,17Z)); TG(20:3n6/15:0/20:5(5Z,8Z,11Z,14Z,17Z)); TG(20:3n6/15:0/22:5(7Z,10Z,13Z,16Z,19Z)); TG(20:3n6/15:0/22:6(4Z,7Z,10Z,13Z,16Z,19Z)); TG(20:3n6/15:0/O-18:0); TG(20:3n6/16:0/20:3n6); TG(20:3n6/16:0/20:4(5Z,8Z,11Z,14Z)); TG(20:3n6/16:0/22:2(13Z,16Z)); TG(20:3n6/16:0/22:4(7Z,10Z,13Z,16Z)); TG(20:3n6/16:0/22:5(4Z,7Z,10Z,13Z,16Z)); TG(20:3n6/16:0/18:3(9Z,12Z,15Z)); TG(20:3n6/16:0/18:4(6Z,9Z,12Z,15Z)); TG(20:3n6/16:0/20:4(8Z,11Z,14Z,17Z)); TG(20:3n6/16:0/20:5(5Z,8Z,11Z,14Z,17Z)); TG(20:3n6/16:0/22:5(7Z,10Z,13Z,16Z,19Z)); TG(20:3n6/16:0/22:6(4Z,7Z,10Z,13Z,16Z,19Z)); TG(20:3n6/16:0/O-18:0); TG(20:3n6/18:0/20:3n6); TG(20:3n6/18:0/20:4(5Z,8Z,11Z,14Z)); TG(20:3n6/18:0/22:2(13Z,16Z)); TG(20:3n6/18:0/22:4(7Z,10Z,13Z,16Z)); TG(20:3n6/18:0/22:5(4Z,7Z,10Z,13Z,16Z)); TG(20:3n6/18:0/18:3(9Z,12Z,15Z)); TG(20:3n6/18:0/18:4(6Z,9Z,12Z,15Z)); TG(20:3n6/18:0/20:4(8Z,11Z,14Z,17Z)); TG(20:3n6/18:0/20:5(5Z,8Z,11Z,14Z,17Z)); TG(20:3n6/18:0/22:5(7Z,10Z,13Z,16Z,19Z)); TG(20:3n6/18:0/22:6(4Z,7Z,10Z,13Z,16Z,19Z)); TG(20:3n6/18:0/O-18:0); TG(20:3n6/20:0/20:3n6); TG(20:3n6/20:0/20:4(5Z,8Z,11Z,14Z)); TG(20:3n6/20:0/22:2(13Z,16Z)); TG(20:3n6/20:0/22:4(7Z,10Z,13Z,16Z)); TG(20:3n6/20:0/22:5(4Z,7Z,10Z,13Z,16Z)); TG(20:3n6/20:0/18:3(9Z,12Z,15Z)); TG(20:3n6/20:0/18:4(6Z,9Z,12Z,15Z)); TG(20:3n6/20:0/20:4(8Z,11Z,14Z,17Z)); TG(20:3n6/20:0/20:5(5Z,8Z,11Z,14Z,17Z)); TG(20:3n6/20:0/22:5(7Z,10Z,13Z,16Z,19Z)); TG(20:3n6/20:0/22:6(4Z,7Z,10Z,13Z,16Z,19Z)); TG(20:3n6/20:0/O-18:0); TG(20:3n6/22:0/20:3n6); TG(20:3n6/22:0/20:4(5Z,8Z,11Z,14Z)); TG(20:3n6/22:0/22:2(13Z,16Z)); TG(20:3n6/22:0/22:4(7Z,10Z,13Z,16Z)); TG(20:3n6/22:0/22:5(4Z,7Z,10Z,13Z,16Z)); TG(20:3n6/22:0/18:3(9Z,12Z,15Z)); TG(20:3n6/22:0/18:4(6Z,9Z,12Z,15Z)); TG(20:3n6/22:0/20:4(8Z,11Z,14Z,17Z)); TG(20:3n6/22:0/20:5(5Z,8Z,11Z,14Z,17Z)); TG(20:3n6/22:0/22:5(7Z,10Z,13Z,16Z,19Z)); TG(20:3n6/22:0/22:6(4Z,7Z,10Z,13Z,16Z,19Z)); TG(20:3n6/22:0/O-18:0); TG(20:3n6/24:0/20:3n6); TG(20:3n6/24:0/20:4(5Z,8Z,11Z,14Z)); TG(20:3n6/24:0/22:2(13Z,16Z)); TG(20:3n6/24:0/22:4(7Z,10Z,13Z,16Z)); TG(20:3n6/24:0/22:5(4Z,7Z,10Z,13Z,16Z)); TG(20:3n6/24:0/18:3(9Z,12Z,15Z)); TG(20:3n6/24:0/18:4(6Z,9Z,12Z,15Z)); TG(20:3n6/24:0/20:4(8Z,11Z,14Z,17Z)); TG(20:3n6/24:0/20:5(5Z,8Z,11Z,14Z,17Z)); TG(20:3n6/24:0/22:5(7Z,10Z,13Z,16Z,19Z)); TG(20:3n6/24:0/22:6(4Z,7Z,10Z,13Z,16Z,19Z)); TG(20:3n6/24:0/O-18:0); TG(20:3n6/14:1(9Z)/20:3n6); TG(20:3n6/14:1(9Z)/20:4(5Z,8Z,11Z,14Z)); TG(20:3n6/14:1(9Z)/22:2(13Z,16Z)); TG(20:3n6/14:1(9Z)/22:4(7Z,10Z,13Z,16Z)); TG(20:3n6/14:1(9Z)/22:5(4Z,7Z,10Z,13Z,16Z)); TG(20:3n6/14:1(9Z)/18:3(9Z,12Z,15Z)); TG(20:3n6/14:1(9Z)/18:4(6Z,9Z,12Z,15Z)); TG(20:3n6/14:1(9Z)/20:4(8Z,11Z,14Z,17Z)); TG(20:3n6/14:1(9Z)/20:5(5Z,8Z,11Z,14Z,17Z)); TG(20:3n6/14:1(9Z)/22:5(7Z,10Z,13Z,16Z,19Z)); TG(20:3n6/14:1(9Z)/22:6(4Z,7Z,10Z,13Z,16Z,19Z)); TG(20:3n6/14:1(9Z)/O-18:0); TG(20:3n6/16:1(9Z)/20:3n6); TG(20:3n6/16:1(9Z)/20:4(5Z,8Z,11Z,14Z)); TG(20:3n6/16:1(9Z)/22:2(13Z,16Z)); TG(20:3n6/16:1(9Z)/22:4(7Z,10Z,13Z,16Z)); TG(20:3n6/16:1(9Z)/22:5(4Z,7Z,10Z,13Z,16Z)); TG(20:3n6/16:1(9Z)/18:3(9Z,12Z,15Z)); TG(20:3n6/16:1(9Z)/18:4(6Z,9Z,12Z,15Z)); TG(20:3n6/16:1(9Z)/20:4(8Z,11Z,14Z,17Z)); TG(20:3n6/16:1(9Z)/20:5(5Z,8Z,11Z,14Z,17Z)); TG(20:3n6/16:1(9Z)/22:5(7Z,10Z,13Z,16Z,19Z)); TG(20:3n6/16:1(9Z)/22:6(4Z,7Z,10Z,13Z,16Z,19Z)); TG(20:3n6/16:1(9Z)/O-18:0); TG(20:3n6/18:1(11Z)/20:3n6); TG(20:3n6/18:1(11Z)/20:4(5Z,8Z,11Z,14Z)); TG(20:3n6/18:1(11Z)/22:2(13Z,16Z)); TG(20:3n6/18:1(11Z)/22:4(7Z,10Z,13Z,16Z)); TG(20:3n6/18:1(11Z)/22:5(4Z,7Z,10Z,13Z,16Z)); TG(20:3n6/18:1(11Z)/18:3(9Z,12Z,15Z)); TG(20:3n6/18:1(11Z)/18:4(6Z,9Z,12Z,15Z)); TG(20:3n6/18:1(11Z)/20:4(8Z,11Z,14Z,17Z)); TG(20:3n6/18:1(11Z)/20:5(5Z,8Z,11Z,14Z,17Z)); TG(20:3n6/18:1(11Z)/22:5(7Z,10Z,13Z,16Z,19Z)); TG(20:3n6/18:1(11Z)/22:6(4Z,7Z,10Z,13Z,16Z,19Z)); TG(20:3n6/18:1(11Z)/O-18:0); TG(20:3n6/18:1(9Z)/20:3n6); TG(20:3n6/18:1(9Z)/20:4(5Z,8Z,11Z,14Z)); TG(20:3n6/18:1(9Z)/22:2(13Z,16Z)); TG(20:3n6/18:1(9Z)/22:4(7Z,10Z,13Z,16Z)); TG(20:3n6/18:1(9Z)/22:5(4Z,7Z,10Z,13Z,16Z)); TG(20:3n6/18:1(9Z)/18:3(9Z,12Z,15Z)); TG(20:3n6/18:1(9Z)/18:4(6Z,9Z,12Z,15Z)); TG(20:3n6/18:1(9Z)/20:4(8Z,11Z,14Z,17Z)); TG(20:3n6/18:1(9Z)/20:5(5Z,8Z,11Z,14Z,17Z)); TG(20:3n6/18:1(9Z)/22:5(7Z,10Z,13Z,16Z,19Z)); TG(20:3n6/18:1(9Z)/22:6(4Z,7Z,10Z,13Z,16Z,19Z)); TG(20:3n6/18:1(9Z)/O-18:0); TG(20:3n6/20:1(11Z)/20:3n6); TG(20:3n6/20:1(11Z)/20:4(5Z,8Z,11Z,14Z)); TG(20:3n6/20:1(11Z)/22:2(13Z,16Z)); TG(20:3n6/20:1(11Z)/22:4(7Z,10Z,13Z,16Z)); TG(20:3n6/20:1(11Z)/22:5(4Z,7Z,10Z,13Z,16Z)); TG(20:3n6/20:1(11Z)/18:3(9Z,12Z,15Z)); TG(20:3n6/20:1(11Z)/18:4(6Z,9Z,12Z,15Z)); TG(20:3n6/20:1(11Z)/20:4(8Z,11Z,14Z,17Z)); TG(20:3n6/20:1(11Z)/20:5(5Z,8Z,11Z,14Z,17Z)); TG(20:3n6/20:1(11Z)/22:5(7Z,10Z,13Z,16Z,19Z)); TG(20:3n6/20:1(11Z)/22:6(4Z,7Z,10Z,13Z,16Z,19Z)); TG(20:3n6/20:1(11Z)/O-18:0); TG(20:3n6/20:3(5Z,8Z,11Z)/20:3n6); TG(20:3n6/20:3(5Z,8Z,11Z)/20:4(5Z,8Z,11Z,14Z)); TG(20:3n6/20:3(5Z,8Z,11Z)/22:2(13Z,16Z)); TG(20:3n6/20:3(5Z,8Z,11Z)/22:4(7Z,10Z,13Z,16Z)); TG(20:3n6/20:3(5Z,8Z,11Z)/22:5(4Z,7Z,10Z,13Z,16Z)); TG(20:3n6/20:3(5Z,8Z,11Z)/18:3(9Z,12Z,15Z)); TG(20:3n6/20:3(5Z,8Z,11Z)/18:4(6Z,9Z,12Z,15Z)); TG(20:3n6/20:3(5Z,8Z,11Z)/20:4(8Z,11Z,14Z,17Z)); TG(20:3n6/20:3(5Z,8Z,11Z)/20:5(5Z,8Z,11Z,14Z,17Z)); TG(20:3n6/20:3(5Z,8Z,11Z)/22:5(7Z,10Z,13Z,16Z,19Z)); TG(20:3n6/20:3(5Z,8Z,11Z)/22:6(4Z,7Z,10Z,13Z,16Z,19Z)); TG(20:3n6/20:3(5Z,8Z,11Z)/O-18:0); TG(20:3n6/22:1(13Z)/20:3n6); TG(20:3n6/22:1(13Z)/20:4(5Z,8Z,11Z,14Z)); TG(20:3n6/22:1(13Z)/22:2(13Z,16Z)); TG(20:3n6/22:1(13Z)/22:4(7Z,10Z,13Z,16Z)); TG(20:3n6/22:1(13Z)/22:5(4Z,7Z,10Z,13Z,16Z)); TG(20:3n6/22:1(13Z)/18:3(9Z,12Z,15Z)); TG(20:3n6/22:1(13Z)/18:4(6Z,9Z,12Z,15Z)); TG(20:3n6/22:1(13Z)/20:4(8Z,11Z,14Z,17Z)); TG(20:3n6/22:1(13Z)/20:5(5Z,8Z,11Z,14Z,17Z)); TG(20:3n6/22:1(13Z)/22:5(7Z,10Z,13Z,16Z,19Z)); TG(20:3n6/22:1(13Z)/22:6(4Z,7Z,10Z,13Z,16Z,19Z)); TG(20:3n6/22:1(13Z)/O-18:0); TG(20:3n6/24:1(15Z)/20:3n6); TG(20:3n6/24:1(15Z)/20:4(5Z,8Z,11Z,14Z)); TG(20:3n6/24:1(15Z)/22:2(13Z,16Z)); TG(20:3n6/24:1(15Z)/22:4(7Z,10Z,13Z,16Z)); TG(20:3n6/24:1(15Z)/22:5(4Z,7Z,10Z,13Z,16Z)); TG(20:3n6/24:1(15Z)/18:3(9Z,12Z,15Z)); TG(20:3n6/24:1(15Z)/18:4(6Z,9Z,12Z,15Z)); TG(20:3n6/24:1(15Z)/20:4(8Z,11Z,14Z,17Z)); TG(20:3n6/24:1(15Z)/20:5(5Z,8Z,11Z,14Z,17Z)); TG(20:3n6/24:1(15Z)/22:5(7Z,10Z,13Z,16Z,19Z)); TG(20:3n6/24:1(15Z)/22:6(4Z,7Z,10Z,13Z,16Z,19Z)); TG(20:3n6/24:1(15Z)/O-18:0); TG(20:3n6/18:2(9Z,12Z)/20:3n6); TG(20:3n6/18:2(9Z,12Z)/20:4(5Z,8Z,11Z,14Z)); TG(20:3n6/18:2(9Z,12Z)/22:2(13Z,16Z)); TG(20:3n6/18:2(9Z,12Z)/22:4(7Z,10Z,13Z,16Z)); TG(20:3n6/18:2(9Z,12Z)/22:5(4Z,7Z,10Z,13Z,16Z)); TG(20:3n6/18:2(9Z,12Z)/18:3(9Z,12Z,15Z)); TG(20:3n6/18:2(9Z,12Z)/18:4(6Z,9Z,12Z,15Z)); TG(20:3n6/18:2(9Z,12Z)/20:4(8Z,11Z,14Z,17Z)); TG(20:3n6/18:2(9Z,12Z)/20:5(5Z,8Z,11Z,14Z,17Z)); TG(20:3n6/18:2(9Z,12Z)/22:5(7Z,10Z,13Z,16Z,19Z)); TG(20:3n6/18:2(9Z,12Z)/22:6(4Z,7Z,10Z,13Z,16Z,19Z)); TG(20:3n6/18:2(9Z,12Z)/O-18:0); TG(20:3n6/18:3(6Z,9Z,12Z)/20:3n6); TG(20:3n6/18:3(6Z,9Z,12Z)/20:4(5Z,8Z,11Z,14Z)); TG(20:3n6/18:3(6Z,9Z,12Z)/22:2(13Z,16Z)); TG(20:3n6/18:3(6Z,9Z,12Z)/22:4(7Z,10Z,13Z,16Z)); TG(20:3n6/18:3(6Z,9Z,12Z)/22:5(4Z,7Z,10Z,13Z,16Z)); TG(20:3n6/18:3(6Z,9Z,12Z)/18:3(9Z,12Z,15Z)); TG(20:3n6/18:3(6Z,9Z,12Z)/18:4(6Z,9Z,12Z,15Z)); TG(20:3n6/18:3(6Z,9Z,12Z)/20:4(8Z,11Z,14Z,17Z)); TG(20:3n6/18:3(6Z,9Z,12Z)/20:5(5Z,8Z,11Z,14Z,17Z)); TG(20:3n6/18:3(6Z,9Z,12Z)/22:5(7Z,10Z,13Z,16Z,19Z)); TG(20:3n6/18:3(6Z,9Z,12Z)/22:6(4Z,7Z,10Z,13Z,16Z,19Z)); TG(20:3n6/18:3(6Z,9Z,12Z)/O-18:0); TG(20:3n6/20:2n6/20:3n6); TG(20:3n6/20:2n6/20:4(5Z,8Z,11Z,14Z)); TG(20:3n6/20:2n6/22:2(13Z,16Z)); TG(20:3n6/20:2n6/22:4(7Z,10Z,13Z,16Z)); TG(20:3n6/20:2n6/22:5(4Z,7Z,10Z,13Z,16Z)); TG(20:3n6/20:2n6/18:3(9Z,12Z,15Z)); TG(20:3n6/20:2n6/18:4(6Z,9Z,12Z,15Z)); TG(20:3n6/20:2n6/20:4(8Z,11Z,14Z,17Z)); TG(20:3n6/20:2n6/20:5(5Z,8Z,11Z,14Z,17Z)); TG(20:3n6/20:2n6/22:5(7Z,10Z,13Z,16Z,19Z)); TG(20:3n6/20:2n6/22:6(4Z,7Z,10Z,13Z,16Z,19Z)); TG(20:3n6/20:2n6/O-18:0); TG(20:3n6/20:3n6/20:3n6); TG(20:3n6/20:3n6/20:4(5Z,8Z,11Z,14Z)); TG(20:3n6/20:3n6/22:2(13Z,16Z)); TG(20:3n6/20:3n6/22:4(7Z,10Z,13Z,16Z)); TG(20:3n6/20:3n6/22:5(4Z,7Z,10Z,13Z,16Z)); TG(20:3n6/20:3n6/18:3(9Z,12Z,15Z)); TG(20:3n6/20:3n6/18:4(6Z,9Z,12Z,15Z)); TG(20:3n6/20:3n6/20:4(8Z,11Z,14Z,17Z)); TG(20:3n6/20:3n6/20:5(5Z,8Z,11Z,14Z,17Z)); TG(20:3n6/20:3n6/22:5(7Z,10Z,13Z,16Z,19Z)); TG(20:3n6/20:3n6/22:6(4Z,7Z,10Z,13Z,16Z,19Z)); TG(20:3n6/20:3n6/O-18:0); TG(20:3n6/20:4(5Z,8Z,11Z,14Z)/20:3n6); TG(20:3n6/20:4(5Z,8Z,11Z,14Z)/20:4(5Z,8Z,11Z,14Z)); TG(20:3n6/20:4(5Z,8Z,11Z,14Z)/22:2(13Z,16Z)); TG(20:3n6/20:4(5Z,8Z,11Z,14Z)/22:4(7Z,10Z,13Z,16Z)); TG(20:3n6/20:4(5Z,8Z,11Z,14Z)/22:5(4Z,7Z,10Z,13Z,16Z)); TG(20:3n6/20:4(5Z,8Z,11Z,14Z)/18:3(9Z,12Z,15Z)); TG(20:3n6/20:4(5Z,8Z,11Z,14Z)/18:4(6Z,9Z,12Z,15Z)); TG(20:3n6/20:4(5Z,8Z,11Z,14Z)/20:4(8Z,11Z,14Z,17Z)); TG(20:3n6/20:4(5Z,8Z,11Z,14Z)/20:5(5Z,8Z,11Z,14Z,17Z)); TG(20:3n6/20:4(5Z,8Z,11Z,14Z)/22:5(7Z,10Z,13Z,16Z,19Z)); TG(20:3n6/20:4(5Z,8Z,11Z,14Z)/22:6(4Z,7Z,10Z,13Z,16Z,19Z)); TG(20:3n6/20:4(5Z,8Z,11Z,14Z)/O-18:0); TG(20:3n6/22:2(13Z,16Z)/20:3n6); TG(20:3n6/22:2(13Z,16Z)/20:4(5Z,8Z,11Z,14Z)); TG(20:3n6/22:2(13Z,16Z)/22:2(13Z,16Z)); TG(20:3n6/22:2(13Z,16Z)/22:4(7Z,10Z,13Z,16Z)); TG(20:3n6/22:2(13Z,16Z)/22:5(4Z,7Z,10Z,13Z,16Z)); TG(20:3n6/22:2(13Z,16Z)/18:3(9Z,12Z,15Z)); TG(20:3n6/22:2(13Z,16Z)/18:4(6Z,9Z,12Z,15Z)); TG(20:3n6/22:2(13Z,16Z)/20:4(8Z,11Z,14Z,17Z)); TG(20:3n6/22:2(13Z,16Z)/20:5(5Z,8Z,11Z,14Z,17Z)); TG(20:3n6/22:2(13Z,16Z)/22:5(7Z,10Z,13Z,16Z,19Z)); TG(20:3n6/22:2(13Z,16Z)/22:6(4Z,7Z,10Z,13Z,16Z,19Z)); TG(20:3n6/22:2(13Z,16Z)/O-18:0); TG(20:3n6/22:4(7Z,10Z,13Z,16Z)/20:3n6); TG(20:3n6/22:4(7Z,10Z,13Z,16Z)/20:4(5Z,8Z,11Z,14Z)); TG(20:3n6/22:4(7Z,10Z,13Z,16Z)/22:2(13Z,16Z)); TG(20:3n6/22:4(7Z,10Z,13Z,16Z)/22:4(7Z,10Z,13Z,16Z)); TG(20:3n6/22:4(7Z,10Z,13Z,16Z)/22:5(4Z,7Z,10Z,13Z,16Z)); TG(20:3n6/22:4(7Z,10Z,13Z,16Z)/18:3(9Z,12Z,15Z)); TG(20:3n6/22:4(7Z,10Z,13Z,16Z)/18:4(6Z,9Z,12Z,15Z)); TG(20:3n6/22:4(7Z,10Z,13Z,16Z)/20:4(8Z,11Z,14Z,17Z)); TG(20:3n6/22:4(7Z,10Z,13Z,16Z)/20:5(5Z,8Z,11Z,14Z,17Z)); TG(20:3n6/22:4(7Z,10Z,13Z,16Z)/22:5(7Z,10Z,13Z,16Z,19Z)); TG(20:3n6/22:4(7Z,10Z,13Z,16Z)/22:6(4Z,7Z,10Z,13Z,16Z,19Z)); TG(20:3n6/22:4(7Z,10Z,13Z,16Z)/O-18:0); TG(20:3n6/22:5(4Z,7Z,10Z,13Z,16Z)/20:3n6); TG(20:3n6/22:5(4Z,7Z,10Z,13Z,16Z)/20:4(5Z,8Z,11Z,14Z)); TG(20:3n6/22:5(4Z,7Z,10Z,13Z,16Z)/22:2(13Z,16Z)); TG(20:3n6/22:5(4Z,7Z,10Z,13Z,16Z)/22:4(7Z,10Z,13Z,16Z)); TG(20:3n6/22:5(4Z,7Z,10Z,13Z,16Z)/22:5(4Z,7Z,10Z,13Z,16Z)); TG(20:3n6/22:5(4Z,7Z,10Z,13Z,16Z)/18:3(9Z,12Z,15Z)); TG(20:3n6/22:5(4Z,7Z,10Z,13Z,16Z)/18:4(6Z,9Z,12Z,15Z)); TG(20:3n6/22:5(4Z,7Z,10Z,13Z,16Z)/20:4(8Z,11Z,14Z,17Z)); TG(20:3n6/22:5(4Z,7Z,10Z,13Z,16Z)/20:5(5Z,8Z,11Z,14Z,17Z)); TG(20:3n6/22:5(4Z,7Z,10Z,13Z,16Z)/22:5(7Z,10Z,13Z,16Z,19Z)); TG(20:3n6/22:5(4Z,7Z,10Z,13Z,16Z)/22:6(4Z,7Z,10Z,13Z,16Z,19Z)); TG(20:3n6/22:5(4Z,7Z,10Z,13Z,16Z)/O-18:0); TG(20:3n6/18:3(9Z,12Z,15Z)/20:3n6); TG(20:3n6/18:3(9Z,12Z,15Z)/20:4(5Z,8Z,11Z,14Z)); TG(20:3n6/18:3(9Z,12Z,15Z)/22:2(13Z,16Z)); TG(20:3n6/18:3(9Z,12Z,15Z)/22:4(7Z,10Z,13Z,16Z)); TG(20:3n6/18:3(9Z,12Z,15Z)/22:5(4Z,7Z,10Z,13Z,16Z)); TG(20:3n6/18:3(9Z,12Z,15Z)/18:3(9Z,12Z,15Z)); TG(20:3n6/18:3(9Z,12Z,15Z)/18:4(6Z,9Z,12Z,15Z)); TG(20:3n6/18:3(9Z,12Z,15Z)/20:4(8Z,11Z,14Z,17Z)); TG(20:3n6/18:3(9Z,12Z,15Z)/20:5(5Z,8Z,11Z,14Z,17Z)); TG(20:3n6/18:3(9Z,12Z,15Z)/22:5(7Z,10Z,13Z,16Z,19Z)); TG(20:3n6/18:3(9Z,12Z,15Z)/22:6(4Z,7Z,10Z,13Z,16Z,19Z)); TG(20:3n6/18:3(9Z,12Z,15Z)/O-18:0); TG(20:3n6/18:4(6Z,9Z,12Z,15Z)/20:3n6); TG(20:3n6/18:4(6Z,9Z,12Z,15Z)/20:4(5Z,8Z,11Z,14Z)); TG(20:3n6/18:4(6Z,9Z,12Z,15Z)/22:2(13Z,16Z)); TG(20:3n6/18:4(6Z,9Z,12Z,15Z)/22:4(7Z,10Z,13Z,16Z)); TG(20:3n6/18:4(6Z,9Z,12Z,15Z)/22:5(4Z,7Z,10Z,13Z,16Z)); TG(20:3n6/18:4(6Z,9Z,12Z,15Z)/18:3(9Z,12Z,15Z)); TG(20:3n6/18:4(6Z,9Z,12Z,15Z)/18:4(6Z,9Z,12Z,15Z)); TG(20:3n6/18:4(6Z,9Z,12Z,15Z)/20:4(8Z,11Z,14Z,17Z)); TG(20:3n6/18:4(6Z,9Z,12Z,15Z)/20:5(5Z,8Z,11Z,14Z,17Z)); TG(20:3n6/18:4(6Z,9Z,12Z,15Z)/22:5(7Z,10Z,13Z,16Z,19Z)); TG(20:3n6/18:4(6Z,9Z,12Z,15Z)/22:6(4Z,7Z,10Z,13Z,16Z,19Z)); TG(20:3n6/18:4(6Z,9Z,12Z,15Z)/O-18:0); TG(20:3n6/20:4(8Z,11Z,14Z,17Z)/20:3n6); TG(20:3n6/20:4(8Z,11Z,14Z,17Z)/20:4(5Z,8Z,11Z,14Z)); TG(20:3n6/20:4(8Z,11Z,14Z,17Z)/22:2(13Z,16Z)); TG(20:3n6/20:4(8Z,11Z,14Z,17Z)/22:4(7Z,10Z,13Z,16Z)); TG(20:3n6/20:4(8Z,11Z,14Z,17Z)/22:5(4Z,7Z,10Z,13Z,16Z)); TG(20:3n6/20:4(8Z,11Z,14Z,17Z)/18:3(9Z,12Z,15Z)); TG(20:3n6/20:4(8Z,11Z,14Z,17Z)/18:4(6Z,9Z,12Z,15Z)); TG(20:3n6/20:4(8Z,11Z,14Z,17Z)/20:4(8Z,11Z,14Z,17Z)); TG(20:3n6/20:4(8Z,11Z,14Z,17Z)/20:5(5Z,8Z,11Z,14Z,17Z)); TG(20:3n6/20:4(8Z,11Z,14Z,17Z)/22:5(7Z,10Z,13Z,16Z,19Z)); TG(20:3n6/20:4(8Z,11Z,14Z,17Z)/22:6(4Z,7Z,10Z,13Z,16Z,19Z)); TG(20:3n6/20:4(8Z,11Z,14Z,17Z)/O-18:0); TG(20:3n6/20:5(5Z,8Z,11Z,14Z,17Z)/20:3n6); TG(20:3n6/20:5(5Z,8Z,11Z,14Z,17Z)/20:4(5Z,8Z,11Z,14Z)); TG(20:3n6/20:5(5Z,8Z,11Z,14Z,17Z)/22:2(13Z,16Z)); TG(20:3n6/20:5(5Z,8Z,11Z,14Z,17Z)/22:4(7Z,10Z,13Z,16Z)); TG(20:3n6/20:5(5Z,8Z,11Z,14Z,17Z)/22:5(4Z,7Z,10Z,13Z,16Z)); TG(20:3n6/20:5(5Z,8Z,11Z,14Z,17Z)/18:3(9Z,12Z,15Z)); TG(20:3n6/20:5(5Z,8Z,11Z,14Z,17Z)/18:4(6Z,9Z,12Z,15Z)); TG(20:3n6/20:5(5Z,8Z,11Z,14Z,17Z)/20:4(8Z,11Z,14Z,17Z)); TG(20:3n6/20:5(5Z,8Z,11Z,14Z,17Z)/20:5(5Z,8Z,11Z,14Z,17Z)); TG(20:3n6/20:5(5Z,8Z,11Z,14Z,17Z)/22:5(7Z,10Z,13Z,16Z,19Z)); TG(20:3n6/20:5(5Z,8Z,11Z,14Z,17Z)/22:6(4Z,7Z,10Z,13Z,16Z,19Z)); TG(20:3n6/20:5(5Z,8Z,11Z,14Z,17Z)/O-18:0); TG(20:3n6/22:5(7Z,10Z,13Z,16Z,19Z)/20:3n6); TG(20:3n6/22:5(7Z,10Z,13Z,16Z,19Z)/20:4(5Z,8Z,11Z,14Z)); TG(20:3n6/22:5(7Z,10Z,13Z,16Z,19Z)/22:2(13Z,16Z)); TG(20:3n6/22:5(7Z,10Z,13Z,16Z,19Z)/22:4(7Z,10Z,13Z,16Z)); TG(20:3n6/22:5(7Z,10Z,13Z,16Z,19Z)/22:5(4Z,7Z,10Z,13Z,16Z)); TG(20:3n6/22:5(7Z,10Z,13Z,16Z,19Z)/18:3(9Z,12Z,15Z)); TG(20:3n6/22:5(7Z,10Z,13Z,16Z,19Z)/18:4(6Z,9Z,12Z,15Z)); TG(20:3n6/22:5(7Z,10Z,13Z,16Z,19Z)/20:4(8Z,11Z,14Z,17Z)); TG(20:3n6/22:5(7Z,10Z,13Z,16Z,19Z)/20:5(5Z,8Z,11Z,14Z,17Z)); TG(20:3n6/22:5(7Z,10Z,13Z,16Z,19Z)/22:5(7Z,10Z,13Z,16Z,19Z)); TG(20:3n6/22:5(7Z,10Z,13Z,16Z,19Z)/22:6(4Z,7Z,10Z,13Z,16Z,19Z)); TG(20:3n6/22:5(7Z,10Z,13Z,16Z,19Z)/O-18:0); TG(20:3n6/22:6(4Z,7Z,10Z,13Z,16Z,19Z)/20:3n6); TG(20:3n6/22:6(4Z,7Z,10Z,13Z,16Z,19Z)/20:4(5Z,8Z,11Z,14Z)); TG(20:3n6/22:6(4Z,7Z,10Z,13Z,16Z,19Z)/22:2(13Z,16Z)); TG(20:3n6/22:6(4Z,7Z,10Z,13Z,16Z,19Z)/22:4(7Z,10Z,13Z,16Z)); TG(20:3n6/22:6(4Z,7Z,10Z,13Z,16Z,19Z)/22:5(4Z,7Z,10Z,13Z,16Z)); TG(20:3n6/22:6(4Z,7Z,10Z,13Z,16Z,19Z)/18:3(9Z,12Z,15Z)); TG(20:3n6/22:6(4Z,7Z,10Z,13Z,16Z,19Z)/18:4(6Z,9Z,12Z,15Z)); TG(20:3n6/22:6(4Z,7Z,10Z,13Z,16Z,19Z)/20:4(8Z,11Z,14Z,17Z)); TG(20:3n6/22:6(4Z,7Z,10Z,13Z,16Z,19Z)/20:5(5Z,8Z,11Z,14Z,17Z)); TG(20:3n6/22:6(4Z,7Z,10Z,13Z,16Z,19Z)/22:5(7Z,10Z,13Z,16Z,19Z)); TG(20:3n6/22:6(4Z,7Z,10Z,13Z,16Z,19Z)/22:6(4Z,7Z,10Z,13Z,16Z,19Z)); TG(20:3n6/22:6(4Z,7Z,10Z,13Z,16Z,19Z)/O-18:0); TG(20:3n6/O-18:0/20:3n6); TG(20:3n6/O-18:0/20:4(5Z,8Z,11Z,14Z)); TG(20:3n6/O-18:0/22:2(13Z,16Z)); TG(20:3n6/O-18:0/22:4(7Z,10Z,13Z,16Z)); TG(20:3n6/O-18:0/22:5(4Z,7Z,10Z,13Z,16Z)); TG(20:3n6/O-18:0/18:3(9Z,12Z,15Z)); TG(20:3n6/O-18:0/18:4(6Z,9Z,12Z,15Z)); TG(20:3n6/O-18:0/20:4(8Z,11Z,14Z,17Z)); TG(20:3n6/O-18:0/20:5(5Z,8Z,11Z,14Z,17Z)); TG(20:3n6/O-18:0/22:5(7Z,10Z,13Z,16Z,19Z)); TG(20:3n6/O-18:0/22:6(4Z,7Z,10Z,13Z,16Z,19Z)); TG(20:4(5Z,8Z,11Z,14Z)/14:0/22:2(13Z,16Z)); TG(20:4(5Z,8Z,11Z,14Z)/14:0/22:4(7Z,10Z,13Z,16Z)); TG(20:4(5Z,8Z,11Z,14Z)/14:0/22:5(4Z,7Z,10Z,13Z,16Z)); TG(20:4(5Z,8Z,11Z,14Z)/14:0/18:4(6Z,9Z,12Z,15Z)); TG(20:4(5Z,8Z,11Z,14Z)/14:0/20:4(8Z,11Z,14Z,17Z)); TG(20:4(5Z,8Z,11Z,14Z)/14:0/20:5(5Z,8Z,11Z,14Z,17Z)); TG(20:4(5Z,8Z,11Z,14Z)/14:0/22:5(7Z,10Z,13Z,16Z,19Z)); TG(20:4(5Z,8Z,11Z,14Z)/14:0/22:6(4Z,7Z,10Z,13Z,16Z,19Z)); TG(20:4(5Z,8Z,11Z,14Z)/14:0/O-18:0); TG(20:4(5Z,8Z,11Z,14Z)/15:0/20:4(5Z,8Z,11Z,14Z)); TG(20:4(5Z,8Z,11Z,14Z)/15:0/22:2(13Z,16Z)); TG(20:4(5Z,8Z,11Z,14Z)/15:0/22:4(7Z,10Z,13Z,16Z)); TG(20:4(5Z,8Z,11Z,14Z)/15:0/22:5(4Z,7Z,10Z,13Z,16Z)); TG(20:4(5Z,8Z,11Z,14Z)/15:0/18:3(9Z,12Z,15Z)); TG(20:4(5Z,8Z,11Z,14Z)/15:0/18:4(6Z,9Z,12Z,15Z)); TG(20:4(5Z,8Z,11Z,14Z)/15:0/20:4(8Z,11Z,14Z,17Z)); TG(20:4(5Z,8Z,11Z,14Z)/15:0/20:5(5Z,8Z,11Z,14Z,17Z)); TG(20:4(5Z,8Z,11Z,14Z)/15:0/22:5(7Z,10Z,13Z,16Z,19Z)); TG(20:4(5Z,8Z,11Z,14Z)/15:0/22:6(4Z,7Z,10Z,13Z,16Z,19Z)); TG(20:4(5Z,8Z,11Z,14Z)/15:0/O-18:0); TG(20:4(5Z,8Z,11Z,14Z)/16:0/20:4(5Z,8Z,11Z,14Z)); TG(20:4(5Z,8Z,11Z,14Z)/16:0/22:2(13Z,16Z)); TG(20:4(5Z,8Z,11Z,14Z)/16:0/22:4(7Z,10Z,13Z,16Z)); TG(20:4(5Z,8Z,11Z,14Z)/16:0/22:5(4Z,7Z,10Z,13Z,16Z)); TG(20:4(5Z,8Z,11Z,14Z)/16:0/18:4(6Z,9Z,12Z,15Z)); TG(20:4(5Z,8Z,11Z,14Z)/16:0/20:4(8Z,11Z,14Z,17Z)); TG(20:4(5Z,8Z,11Z,14Z)/16:0/20:5(5Z,8Z,11Z,14Z,17Z)); TG(20:4(5Z,8Z,11Z,14Z)/16:0/22:5(7Z,10Z,13Z,16Z,19Z)); TG(20:4(5Z,8Z,11Z,14Z)/16:0/O-18:0); TG(20:4(5Z,8Z,11Z,14Z)/18:0/20:4(5Z,8Z,11Z,14Z)); TG(20:4(5Z,8Z,11Z,14Z)/18:0/22:2(13Z,16Z)); TG(20:4(5Z,8Z,11Z,14Z)/18:0/22:4(7Z,10Z,13Z,16Z)); TG(20:4(5Z,8Z,11Z,14Z)/18:0/22:5(4Z,7Z,10Z,13Z,16Z)); TG(20:4(5Z,8Z,11Z,14Z)/18:0/18:4(6Z,9Z,12Z,15Z)); TG(20:4(5Z,8Z,11Z,14Z)/18:0/20:4(8Z,11Z,14Z,17Z)); TG(20:4(5Z,8Z,11Z,14Z)/18:0/20:5(5Z,8Z,11Z,14Z,17Z)); TG(20:4(5Z,8Z,11Z,14Z)/18:0/22:5(7Z,10Z,13Z,16Z,19Z)); TG(20:4(5Z,8Z,11Z,14Z)/18:0/22:6(4Z,7Z,10Z,13Z,16Z,19Z)); TG(20:4(5Z,8Z,11Z,14Z)/18:0/O-18:0); TG(20:4(5Z,8Z,11Z,14Z)/20:0/20:4(5Z,8Z,11Z,14Z)); TG(20:4(5Z,8Z,11Z,14Z)/20:0/22:2(13Z,16Z)); TG(20:4(5Z,8Z,11Z,14Z)/20:0/22:4(7Z,10Z,13Z,16Z)); TG(20:4(5Z,8Z,11Z,14Z)/20:0/22:5(4Z,7Z,10Z,13Z,16Z)); TG(20:4(5Z,8Z,11Z,14Z)/20:0/18:3(9Z,12Z,15Z)); TG(20:4(5Z,8Z,11Z,14Z)/20:0/18:4(6Z,9Z,12Z,15Z)); TG(20:4(5Z,8Z,11Z,14Z)/20:0/20:4(8Z,11Z,14Z,17Z)); TG(20:4(5Z,8Z,11Z,14Z)/20:0/20:5(5Z,8Z,11Z,14Z,17Z)); TG(20:4(5Z,8Z,11Z,14Z)/20:0/22:5(7Z,10Z,13Z,16Z,19Z)); TG(20:4(5Z,8Z,11Z,14Z)/20:0/22:6(4Z,7Z,10Z,13Z,16Z,19Z)); TG(20:4(5Z,8Z,11Z,14Z)/20:0/O-18:0); TG(20:4(5Z,8Z,11Z,14Z)/22:0/20:4(5Z,8Z,11Z,14Z)); TG(20:4(5Z,8Z,11Z,14Z)/22:0/22:2(13Z,16Z)); TG(20:4(5Z,8Z,11Z,14Z)/22:0/22:4(7Z,10Z,13Z,16Z)); TG(20:4(5Z,8Z,11Z,14Z)/22:0/22:5(4Z,7Z,10Z,13Z,16Z)); TG(20:4(5Z,8Z,11Z,14Z)/22:0/18:3(9Z,12Z,15Z)); TG(20:4(5Z,8Z,11Z,14Z)/22:0/18:4(6Z,9Z,12Z,15Z)); TG(20:4(5Z,8Z,11Z,14Z)/22:0/20:4(8Z,11Z,14Z,17Z)); TG(20:4(5Z,8Z,11Z,14Z)/22:0/20:5(5Z,8Z,11Z,14Z,17Z)); TG(20:4(5Z,8Z,11Z,14Z)/22:0/22:5(7Z,10Z,13Z,16Z,19Z)); TG(20:4(5Z,8Z,11Z,14Z)/22:0/22:6(4Z,7Z,10Z,13Z,16Z,19Z)); TG(20:4(5Z,8Z,11Z,14Z)/22:0/O-18:0); TG(20:4(5Z,8Z,11Z,14Z)/24:0/20:4(5Z,8Z,11Z,14Z)); TG(20:4(5Z,8Z,11Z,14Z)/24:0/22:2(13Z,16Z)); TG(20:4(5Z,8Z,11Z,14Z)/24:0/22:4(7Z,10Z,13Z,16Z)); TG(20:4(5Z,8Z,11Z,14Z)/24:0/22:5(4Z,7Z,10Z,13Z,16Z)); TG(20:4(5Z,8Z,11Z,14Z)/24:0/18:3(9Z,12Z,15Z)); TG(20:4(5Z,8Z,11Z,14Z)/24:0/18:4(6Z,9Z,12Z,15Z)); TG(20:4(5Z,8Z,11Z,14Z)/24:0/20:4(8Z,11Z,14Z,17Z)); TG(20:4(5Z,8Z,11Z,14Z)/24:0/20:5(5Z,8Z,11Z,14Z,17Z)); TG(20:4(5Z,8Z,11Z,14Z)/24:0/22:5(7Z,10Z,13Z,16Z,19Z)); TG(20:4(5Z,8Z,11Z,14Z)/24:0/22:6(4Z,7Z,10Z,13Z,16Z,19Z)); TG(20:4(5Z,8Z,11Z,14Z)/24:0/O-18:0); TG(20:4(5Z,8Z,11Z,14Z)/14:1(9Z)/20:4(5Z,8Z,11Z,14Z)); TG(20:4(5Z,8Z,11Z,14Z)/14:1(9Z)/22:2(13Z,16Z)); TG(20:4(5Z,8Z,11Z,14Z)/14:1(9Z)/22:4(7Z,10Z,13Z,16Z)); TG(20:4(5Z,8Z,11Z,14Z)/14:1(9Z)/22:5(4Z,7Z,10Z,13Z,16Z)); TG(20:4(5Z,8Z,11Z,14Z)/14:1(9Z)/18:3(9Z,12Z,15Z)); TG(20:4(5Z,8Z,11Z,14Z)/14:1(9Z)/18:4(6Z,9Z,12Z,15Z)); TG(20:4(5Z,8Z,11Z,14Z)/14:1(9Z)/20:4(8Z,11Z,14Z,17Z)); TG(20:4(5Z,8Z,11Z,14Z)/14:1(9Z)/20:5(5Z,8Z,11Z,14Z,17Z)); TG(20:4(5Z,8Z,11Z,14Z)/14:1(9Z)/22:5(7Z,10Z,13Z,16Z,19Z)); TG(20:4(5Z,8Z,11Z,14Z)/14:1(9Z)/22:6(4Z,7Z,10Z,13Z,16Z,19Z)); TG(20:4(5Z,8Z,11Z,14Z)/14:1(9Z)/O-18:0); TG(20:4(5Z,8Z,11Z,14Z)/16:1(9Z)/20:4(5Z,8Z,11Z,14Z)); TG(20:4(5Z,8Z,11Z,14Z)/16:1(9Z)/22:2(13Z,16Z)); TG(20:4(5Z,8Z,11Z,14Z)/16:1(9Z)/22:4(7Z,10Z,13Z,16Z))

Protein: Hormone-sensitive lipase (gene LIPE, UniProt Q05469, HMDBP00531, locus 19q13.2); also called HSL (part 23 of 28)